242231.10 (emmamglass/PATHGENN): Biotin metabolism
Organism: Neisseria gonorrhoeae FA 1090
7 reactions and 9 genes.
The model file names no subsystems; reactions are grouped by the subsystem or pathway that their identifiers have in BiGG, VMH, KEGG or MetaCyc, so a group may be only a fragment of its pathway.
Identifiers like ngo:NGO1481 are KEGG genes, often of other species, which seem to stand in for this genome's matching genes.

1. S-Adenosyl-L-Methionine:Malonyl-Coa O-Methyltransferase, EC 2.1.1.197
   Malonyl-CoA + S-Adenosyl-L-methionine ⇌ Malonyl-CoA methyl ester + S-Adenosyl-homocysteine  (cytosol)
   Genes: ngo:NGO1481 or ngo:NGO1724

2. Pimelyl-[Acyl-Carrier Protein] Methyl Ester Hydrolase, EC 3.1.1.85
   O-[S-(6-methoxycarbonylhexanoyl)pantetheine-4'-phosphoryl]-L-serine(1-) residue + H2O ⇌ 7-Hydroxy-7-oxoheptanoyl-[acyl-carrier protein] + Methanol  (cytosol)
   Genes: ngo:NGO1482 or ngo:NGO1725

3. Biotin:CoA ligase (AMP-forming), EC 6.2.1.11, 6.3.4.10, 6.3.4.11
   BIOT + ATP → Biotinyl-5-AMP + PPi  (cytosol)
   Genes: ngo:NGO2001

4. Biotinyl-5'-AMP:apo-[carboxylase] ligase (AMP-forming), EC 6.3.4.10, 6.3.4.11, 6.3.4.15
   Apo-[carboxylase] + Biotinyl-5-AMP ⇌ AMP + 2 H+ + Holo-[carboxylase]  (cytosol)
   Genes: ngo:NGO2001

5. 6-Carboxyhexanoyl-Coa:L-Alanine C-Carboxyhexanoyltransferase (Decarboxylating), EC 2.3.1.47
   Pimeloyl-CoA + L-Alanine + H+ ⇌ 8-Amino-7-oxononanoate + CoA + CO2  (cytosol)
   Genes: ngo:NGO1483

6. 7,8-diaminonanoate transaminase, EC 2.6.1.62
   S-Adenosyl-L-methionine + 8-Amino-7-oxononanoate ⇌ S-Adenosyl-4-methylthio-2-oxobutanoate + 7-8-Diaminononanoate  (cytosol)
   Genes: ngo:NGO0308

7. 7,8-Diaminononanoate:carbon-dioxide cyclo-ligase, EC 6.3.3.3
   7-8-Diaminononanoate + ATP + CO2 → Dethiobiotin + ADP + Phosphate + 3 H+  (cytosol)
   Genes: ngo:NGO0309 or sgl:SG1466